KBase model GCF_000815185.1, a genome-scale metabolic model of Xanthomonas sacchari: subsystems with one or two reactions
The model file names no subsystems; reactions are grouped by the subsystem or pathway that their identifiers have in BiGG, VMH, KEGG or MetaCyc, so a group may be only a fragment of its pathway.

Cysteine Metabolism
- H2O + ATP + GTP + Sulfate <-> Phosphate + PPi + GDP + H+ + APS in the cytosol. Sulfate adenyltransferase, encoded by SB85_RS18000 and SB85_RS17995.
- H2S2O3 + O-Acetyl-L-serine + trdrd -> Acetate + H+ + Sulfite + L-Cysteine + trdox in the cytosol. O3-acetyl-L-serine:thiosulfate 2-amino-2-carboxyethyltransferase (reducing, L-cysteine-forming) (EC 2.5.1.47, 2.5.1.49), encoded by SB85_RS17935 and SB85_RS09785 and SB85_RS14425.

glycerol-3-phosphate to cytochrome bo oxidase electron transfer
- Glycerol-3-phosphate + Ubiquinone-8 -> Glycerone-phosphate + Ubiquinol-8 in the cytosol. sn-glycerol 3-phosphate:ubiquinone-8 oxidoreductase (EC 1.1.5.3, 1.1.99.5), encoded by SB85_RS15430.
- Glycerol-3-phosphate + 2-Demethylmenaquinone 8 -> Glycerone-phosphate + 2-Demethylmenaquinol 8 in the cytosol. anaerobic glycerol-3-phosphate dehydrogenase (EC 1.1.5.3, 1.1.99.5), encoded by SB85_RS15430.

superpathway of (Kdo)2-lipid A biosynthesis
- D-Arabinose5-phosphate <-> D-Ribulose5-phosphate in the cytosol. D-arabinose-5-phosphate aldose-ketose-isomerase (EC 5.3.1.13), encoded by SB85_RS19365.

(aminomethyl)phosphonate degradation
- H2O + PPi -> 2 Phosphate + H+ in the cytosol. diphosphate phosphohydrolase (EC 3.6.1.1), encoded by SB85_RS17325.

Methionine Metabolism
- L-Serine + Homocysteine <-> H2O + Cystathionine in the cytosol. L-Serine hydro-lyase (adding homocysteine) (EC 4.2.1.22), encoded by SB85_RS09685.

Polycyclic aromatic hydrocarbon degradation
- NADH + O2 + 2 H+ + 1-Hydroxy-2-naphthoate -> H2O + NAD + CO2 + 1,2-Naphthalenediol in the cytosol. 1-hydroxy-2-naphthoate,NADH:oxygen oxidoreductase (2-hydroxylating, decarboxylating) (EC 1.14.13.1, 1.14.13.135), encoded by SB85_RS10040.

Transport, Vacuolar
- H2O [cytosol] -> H2O [extracellular space]. H2Ot5, no gene assigned.
- L-Glutamate [extracellular space] + H+ [extracellular space] <-> L-Glutamate [cytosol] + H+ [cytosol]. GLUt2, encoded by SB85_RS17685 and SB85_RS05980.

Inositol phosphate metabolism
- H2O + Inositol 1-phosphate -> Phosphate + L-Inositol in the cytosol. 1D-myo-Inositol 1-phosphate phosphohydrolase (EC 3.1.3.25), encoded by SB85_RS18645.
- H2O + Inositol 4-phosphate -> Phosphate + L-Inositol in the cytosol. 1D-myo-Inositol 4-phosphate phosphohydrolase (EC 3.1.3.25), encoded by SB85_RS18645.

Purine and Pyrimidine Biosynthesis
- S-Dihydroorotate + Menaquinone 8 -> Orotate + Menaquinol 8 in the cytosol. dihydroorotic acid (menaquinone-8) (EC 1.3.3.1), encoded by SB85_RS01150.

Cyanoamino acid metabolism
- L-Glutamate + L-3-Cyanoalanine <-> H2O + gamma-Glutamyl-beta-cyanoalanine in the cytosol. (5-Glutamyl)-peptide:amino-acid 5-glutamyltransferase (EC 2.3.2.2), encoded by SB85_RS17280 and SB85_RS05355.

glycerol degradation I
- Glycerol [cytosol] <-> Glycerol [extracellular space]. glycerol transport in/out via diffusion reversible, encoded by SB85_RS15435.

catechol degradation to beta-ketoadipate
- Muconolactone <-> H+ + cis,cis-Muconate in the cytosol. 2,5-Dihydro-5-oxofuran-2-acetate lyase (decyclizing) (EC 5.5.1.1), encoded by SB85_RS10100.
- Muconolactone <-> 3-oxoadipate-enol-lactone in the cytosol. 5-oxo-2,5-dihydrofuran-2-acetate delta3-delat2-isomerase (EC 5.3.3.4), encoded by SB85_RS10095.

Teichoic acid biosynthesis
- Isopentenyldiphosphate + all-trans-Hexaprenyl diphosphate -> PPi + H+ + all-trans-Heptaprenyl diphosphate in the cytosol. trans-hexaprenyltranstransferase (EC 2.5.1.-, 2.5.1.30), encoded by SB85_RS19130.

superpathway of phospholipid biosynthesis I (bacteria)
- Glycerol-3-phosphate + strcoa -> CoA + 1-octadecanoyl-sn-glycerol 3-phosphate in the cytosol. acyl-CoA:sn-glycerol-3-phosphate 1-O-acyltransferase (EC 2.3.1.15), encoded by SB85_RS11920.

Carbon fixation in photosynthetic organisms
- Sedoheptulose 1,7-bisphosphate <-> Glycerone-phosphate + D-Erythrose4-phosphate in the cytosol. Sedoheptulose 1,7-bisphosphate D-glyceraldehyde-3-phosphate-lyase (EC 4.1.2.-, 4.1.2.13), encoded by SB85_RS17885.
- D-fructose-6-phosphate + Glyceraldehyde3-phosphate <-> D-Xylulose5-phosphate + D-Erythrose4-phosphate in the cytosol. D-Fructose 6-phosphate:D-glyceraldehyde-3-phosphate glycolaldehyde transferase (EC 2.2.1.1), encoded by SB85_RS17695.

Peptidoglycan Metabolism
- ATP + NH3 + Undecaprenyl-diphospho-N-acetylmuramoyl-(N-acetylglucosamine)-L-alanyl-D-glutamyl-L-lysyl-D-alanyl-D-alanine -> ADP + Phosphate + H+ + Undecaprenyl-diphospho-N-acetylmuramoyl-(N-acetylglucosamine)-L-alanyl-D-glutaminyl-L-lysyl-D-alanyl-D-alanine in the cytosol. Undecaprenyl-diphospho-N-acetylmuramoyl-(N-acetylglucosamine)- (EC 6.3.1.2), encoded by SB85_RS13585.

Aminobenzoate degradation
- H2O + Benzamide -> NH3 + Benzoate in the cytosol. Acylamide aminohydrolase (EC 3.5.1.4), encoded by SB85_RS18360 and SB85_RS02925.
- H2O + 4-Nitrophenyl phosphate -> Phosphate + PNP in the cytosol. 4-Nitrophenyl phosphate phosphohydrolase (EC 3.1.3.1, 3.1.3.2, 3.1.3.41), encoded by SB85_RS01445 and SB85_RS01090 and SB85_RS05985.

Ascorbate and aldarate metabolism
- L-Arabinonate -> H2O + 2-Dehydro-3-deoxy-L-pentonate in the cytosol. L-Arabinonate hydro-lyase (EC 4.2.1.25), encoded by SB85_RS06805.

superoxide radicals degradation
- 2 H+ + 2 O2- -> O2 + H2O2 in the cytosol. Superoxide:superoxide oxidoreductase (EC 1.15.1.1), encoded by SB85_RS03910 or SB85_RS04475 or (SB85_RS13620 and SB85_RS13615).

superpathway of chorismate metabolism
- H2O + GTP -> Formate + H+ + 7,8-Dihydroneopterin 3'-triphosphate in the cytosol. GTP 7,8-8,9-dihydrolase (EC 3.5.4.16), encoded by SB85_RS13250 or SB85_RS01050.
- 1-4-Dihydroxy-2-naphthoate + Farnesylfarnesylgeraniol -> CO2 + PPi + 2-Demethylmenaquinol 8 in the cytosol. 1,4-dihydroxy-2-naphthoate octaprenyltransferase (EC 2.5.1.74), no gene assigned.

Nitrogen metabolism
- H+ + H2CO3 <-> H2O + CO2 in the cytosol. carbonate hydro-lyase (carbon-dioxide-forming) (EC 4.2.1.1), encoded by SB85_RS03290.

Citric Acid Cycle
- Fumarate + Menaquinol 8 <-> Succinate + Menaquinone 8 in the cytosol. fumarate reductase (EC 1.3.99.1), encoded by SB85_RS20420 or (SB85_RS20425 and SB85_RS20430) or (SB85_RS20420 and SB85_RS20415).
- Fumarate + 2-Demethylmenaquinol 8 <-> Succinate + 2-Demethylmenaquinone 8 in the cytosol. fumarate reductase (EC 1.3.99.1), encoded by SB85_RS20420 or (SB85_RS20430 and SB85_RS20425) or (SB85_RS20420 and SB85_RS20415).

Dioxin degradation
- NADH + O2 + 2 H+ + SALC -> H2O + NAD + CO2 + Catechol in the cytosol. salicylate,NADH:oxygen oxidoreductase (1-hydroxylating, decarboxylating) (EC 1.14.13.1), encoded by SB85_RS10040.

Oxidoreduction of electron transfer metabolites
- NADH [cytosol] + 4.5 H+ [cytosol] + Ubiquinone-8 [cytosol] <-> NAD [cytosol] + 3.5 H+ [extracellular space] + Ubiquinol-8 [cytosol]. NADH dehydrogenase (ubiquinone-8 & 3.5 protons) (EC 1.6.5.3), encoded by SB85_RS05645 and SB85_RS05620 and SB85_RS05670 and SB85_RS05625 and SB85_RS05655 and SB85_RS05665 and SB85_RS05635 and SB85_RS05685 and SB85_RS05660 and SB85_RS05650 and SB85_RS05675 and SB85_RS05680 and SB85_RS05630 and SB85_RS05640.

rubber biosynthesis
- Isopentenyldiphosphate + Farnesyldiphosphate -> PPi + H+ + trans,trans,cis-Geranylgeranyl diphosphate in the cytosol. Farnesyl diphosphate:Isopentenyl diphosphate farnesyl cistransferase (EC 2.5.1.-), encoded by SB85_RS05150.

Lipid A-core biosynthesis (E. coli K-12)
- 3 H+ + kdo2-lipid a + ADP-L-glycero-D-manno-heptose -> ADP + heptosyl-kdo2-lipidA in the cytosol. heptosyltransferase I (LPS core synthesis) (EC 2.4.-.-), no gene assigned.
- ADP-L-glycero-D-manno-heptose + heptosyl-kdo2-lipidA <-> ADP + heptosyl-heptosyl-kdo2-lipidA in the cytosol. heptosyltransferase II (LPS core synthesis) (EC 2.-.-.-), encoded by SB85_RS07645.

Alanine and Aspartate Metabolism
- H2O + FAD + H+ + D-Alanine <-> NH3 + Pyruvate + FADH2 in the cytosol. D-Amino acid dehydrogenase (EC 1.4.99.1), encoded by SB85_RS10160.

heterolactic fermentation
- NAD + 6-Phospho-D-gluconate <-> NADH + CO2 + D-Ribulose5-phosphate in the cytosol. rxn11040 (EC 1.1.1.343, 1.1.1.44), encoded by SB85_RS16740.

ATP biosynthesis
- ADP [cytosol] + Phosphate [cytosol] + 4 H+ [extracellular space] <-> H2O [cytosol] + ATP [cytosol] + 3 H+ [cytosol]. F(1)-ATPase (EC 3.6.3.14, 7.1.2.2), encoded by SB85_RS09935 and SB85_RS09945 and SB85_RS09950 and SB85_RS09940 and SB85_RS09930.

Carbohydrates and related molecules
- H2O + Salicin-6P -> D-glucose-6-phosphate + Saligenin in the cytosol. 6-phospho-beta-glucosidase, encoded by SB85_RS00670.

adenosylcobalamin biosynthesis II (aerobic)
- S-Adenosyl-L-methionine + UroporphyrinogenIII <-> S-Adenosyl-homocysteine + H+ + Precorrin 1 in the cytosol. S-adenosyl-L-methionine:uroporphyrinogen-III C-methyltransferase (EC 2.1.1.107), encoded by SB85_RS17940 and SB85_RS16295.
- S-Adenosyl-L-methionine + Precorrin 1 <-> S-Adenosyl-homocysteine + Precorrin 2 in the cytosol. S-adenosyl-L-methionine:precorrin-1 C-methyltransferase (EC 2.1.1.107), encoded by SB85_RS17940 and SB85_RS16295.

D-Alanine metabolism
- L-Alanine <-> D-Alanine in the cytosol. alanine racemase (EC 5.1.1.1), encoded by SB85_RS10155.
- ATP + 2 D-Alanine -> ADP + Phosphate + H+ + Ala-Ala in the cytosol. D-AlanineD-Alanine ligase (ADP-forming) (EC 6.3.2.4), no gene assigned.

Butanoate metabolism
- ATP + CoA + Acetoacetate -> PPi + AMP + H+ + Acetoacetyl-CoA in the cytosol. Acetoacetate:CoA ligase (AMP-forming) (EC 6.2.1.16), encoded by SB85_RS14395 and SB85_RS01485 and SB85_RS14430 and SB85_RS17200.

superpathway of methylglyoxal degradation
- D-Lactate + Ubiquinone-8 -> Pyruvate + Ubiquinol-8 in the cytosol. D-lactate dehydrogenase (EC 1.1.-.-, 1.1.2.4, 1.1.5.-), encoded by SB85_RS09125.

aerobic respiration I (cytochrome c)
- NADH + H+ + Ubiquinone-8 -> NAD + Ubiquinol-8 in the cytosol. dihydronicotinamide adenine dinucleotide-coenzyme Q reductase (EC 1.6.5.2, 1.6.5.3, 1.6.5.9), encoded by SB85_RS15850 or SB85_RS02740.
- Succinate + Ubiquinone-8 <-> Fumarate + Ubiquinol-8 in the cytosol. fumarate reductase complex (i.e. FRD, involved in anaerobic respiration, repressed in aerobic respiration) (EC 1.3.5.1, 1.3.99.1), encoded by SB85_RS20420 or (SB85_RS20430 and SB85_RS20425) or (SB85_RS20420 and SB85_RS20415).

ophiobolin F biosynthesis
- Isopentenyldiphosphate + Geranylgeranyl diphosphate -> PPi + H+ + pendp in the cytosol. geranylgeranyl-diphosphate:isopentenyl-diphosphate transtransferase (EC 2.5.1.81), encoded by SB85_RS19130.

Quinone Biosynthesis
- Isopentenyldiphosphate + pendp -> PPi + H+ + all-trans-Hexaprenyl diphosphate in the cytosol. PPTT (EC 2.5.1.-, 2.5.1.33), encoded by SB85_RS19130.

L-methionine salvage from L-homocysteine
- Homocysteine + S-Methyl-L-methionine <-> 2 L-Methionine + H+ in the cytosol. S-methylmethionine homocysteine transmethylase (EC 2.1.1.10), encoded by SB85_RS06150.

pyruvate to cytochrome bo oxidase electron transfer
- H2O + Pyruvate + Ubiquinone-8 -> CO2 + Acetate + Ubiquinol-8 in the cytosol. pyruvic (cytochrome b1) dehydrogenase (EC 1.2.2.2, 1.2.5.1), encoded by SB85_RS16265.

long-chain fatty acid activation
- ATP + CoA + ocdca -> PPi + AMP + H+ + strcoa in the cytosol. acyl-coenzyme A ligase (EC 6.2.1.3), encoded by SB85_RS01485 and SB85_RS14395 and SB85_RS14430 and SB85_RS17200.
- ATP + CoA + Myristic acid -> PPi + AMP + H+ + Myristoyl-CoA in the cytosol. acyl-coenzyme A ligase (EC 6.2.1.3), encoded by SB85_RS14395 and SB85_RS01485 and SB85_RS14430 and SB85_RS17200.

Methionine and cysteine metabolism
- Succinate + H+ + Cystathionine <-> L-Cysteine + O-Succinyl-L-homoserine in the cytosol. O-Succinyl-L-homoserine succinate-lyase (adding cysteine) (EC 2.5.1.48), encoded by SB85_RS00890.

L-valine degradation I
- FADH2 + Methacrylyl-CoA -> FAD + H+ + Isobutyryl-CoA in the cytosol. isobutyryl-CoA dehydrogenase (EC 1.3.8.-), encoded by SB85_RS12405.

Valine, leucine, and isoleucine metabolism
- NAD + 3-Hydroxyisobutyrate <-> NADH + H+ + 3-Oxo-2-methylpropanoate in the cytosol. 3-Hydroxy-2-methylpropanoate:NAD+ oxidoreductase (EC 1.1.1.31), encoded by SB85_RS12390 or (SB85_RS02860 and SB85_RS01345 and SB85_RS06585).

Carbon fixation pathways in prokaryotes
- Fumarate + FADH2 -> FAD + Succinate + H+ in the cytosol. Succinate:(acceptor) oxidoreductase (EC 1.3.99.1), encoded by SB85_RS20430 or SB85_RS20425 or (SB85_RS20420 and SB85_RS20415).

superpathway of cytosolic glycolysis (plants), pyruvate dehydrogenase and TCA cycle
- NAD + CoA + 2-Oxoglutarate <-> NADH + CO2 + Succinyl-CoA in the cytosol. 2-Oxoglutarate dehydrogenase complex (EC 1.2.1.M9, 1.2.4.2, 1.8.1.4), encoded by SB85_RS03520 or (SB85_RS15260 and SB85_RS03530) or SB85_RS03525.

Styrene degradation
- H2O + Acrylamide -> NH3 + Acrylate in the cytosol. AMID5 (EC 3.5.1.4), encoded by SB85_RS18360 and SB85_RS02925.

trehalose biosynthesis I
- UDP-glucose + D-glucose-6-phosphate <-> UDP + Trehalose 6-phosphate in the cytosol. UDPglucose:D-glucose-6-phosphate 1-alpha-D-glucosyltransferase (EC 2.4.1.15), encoded by SB85_RS00055.

Nucleotide Metabolism
- AMP + Triphosphate <-> ADP + PPi in the cytosol. adenylate kinase (Inorganic triphosphate), encoded by SB85_RS17355.

arsenic detoxification (mammals)
- Arsenite [cytosol] <-> Arsenite [extracellular space]. arsenite transporter via uniport, encoded by SB85_RS19450.

superpathway of histidine, purine, and pyrimidine biosynthesis
- S-Dihydroorotate + Ubiquinone-8 -> Orotate + Ubiquinol-8 in the cytosol. (S)-dihydroorotate:quinone oxidoreductase (EC 1.3.3.1, 1.3.5.2), encoded by SB85_RS01150.

Transport, Outer Membrane Porin
- K+ [extracellular space] <-> K+ [cytosol]. Potassium uptake (EC 1.A.1.-.-), encoded by SB85_RS15560.

Respiration
- NADP + H+ + Reducedferredoxin <-> NADPH + Oxidizedferredoxin in the cytosol. Ferredoxin:NADP+ oxidoreductase (EC 1.18.1.2), encoded by SB85_RS03830.

sedoheptulose bisphosphate bypass
- ATP + Sedoheptulose7-phosphate <-> ADP + H+ + Sedoheptulose 1,7-bisphosphate in the cytosol. ATP:Sedoheptulose 7-phosphate 1-phosphotransferase (EC 2.7.1.11), encoded by SB85_RS17350.

superpathway of purine nucleotides de novo biosynthesis II
- ATP + Formate + GAR -> ADP + Phosphate + H+ + N-Formyl-GAR in the cytosol. glycinamide ribonucleotide transformylase (EC 2.1.2.-), encoded by SB85_RS07015.

pentose phosphate pathway (oxidative branch) I
- NADP + D-glucose-6-phosphate <-> NADPH + H+ + 6-phospho-D-glucono-1-5-lactone in the cytosol. D-glucose-6-phosphate:NADP+ 1-oxidoreductase (EC 1.1.1.363, 1.1.1.49), encoded by SB85_RS11710 and SB85_RS18240.

beta-alanine biosynthesis II
- ATP + CoA + Propionate <-> PPi + AMP + H+ + Propionyl-CoA in the cytosol. Propanoate:CoA ligase (AMP-forming) (EC 6.2.1.1, 6.2.1.17), encoded by SB85_RS08005.

Fatty acid activation
- ATP + CoA + octadecenoate -> PPi + AMP + Octadecenoyl-CoA in the cytosol. fatty-acid--CoA ligase (octadecenoate), encoded by SB85_RS01485 and SB85_RS14395 and SB85_RS14430 and SB85_RS17200.

Toluene degradation
- H2O + NADP + p-Hydroxybenzaldehyde -> NADPH + 2 H+ + 4-Hydroxybenzoate in the cytosol. 4-Hydroxybenzaldehyde:NADP+ oxidoreductase (EC 1.2.1.7), no gene assigned.

Threonine and Lysine Metabolism
- NADPH + NH3 + 2 H+ + tetrahydrodipicolinate -> NADP + meso-2,6-Diaminopimelate in the cytosol. diaminopimelate dehydrogenase, no gene assigned.

Fatty acid synthesis
- 15 NADPH + Acetyl-CoA + 22 H+ + 8 Malonyl-CoA -> 7 H2O + 15 NADP + 9 CoA + 8 CO2 + octadecenoate in the cytosol. b-ketoacyl synthetase (n-C18:1), no gene assigned.

Transport, extracellular
- Ca2+ [extracellular space] + H+ [cytosol] -> Ca2+ [cytosol] + H+ [extracellular space]. calcium transport in/out via proton antiporter (EC 2.A.19.-.-), no gene assigned.

L-lysine biosynthesis I
- Pyruvate + L-Aspartate4-semialdehyde -> 2 H2O + H+ + Dihydrodipicolinate in the cytosol. L-Aspartate-4-semialdehyde hydro-lyase (adding pyruvate and cyclizing) (EC 4.2.1.52), no gene assigned.

Lipids
- 12 NADPH + Acetyl-CoA + 17 H+ + 6 Malonyl-CoA -> 5 H2O + 12 NADP + 7 CoA + 6 CO2 + Myristic acid in the cytosol. b-ketoacyl synthetase (n-C14:0), no gene assigned.

Cell wall biosynthesis
- Phosphate + 2 H+ + UMP + N-Acetyl-D-glucosamine -> 2 H2O + UDP-N-acetylglucosamine in the cytosol. Tag O reaction for initiation of teichoic acid, no gene assigned.